Pathway: Glycerolipid metabolism - Pandoraea pnomenusa
KEGG pathway prb00561
Organism: Pandoraea pnomenusa (Prokaryotes > Bacteria > Betaproteobacteria > Pandoraea)
Derived from the reference map by orthology, which does not show that the pathway is active here.
Class: Metabolism > Lipid metabolism

[Reactions]
* 1-Acyl-sn-glycerol 3-phosphate => Phosphatidate. Phosphatidate + CoA <=> 1-Acyl-sn-glycerol 3-phosphate + Acyl-CoA (R02241, EC 2.3.1.51). Catalysed by 1-acyl-sn-glycerol-3-phosphate acyltransferase: X636_06700, X636_07005.
* 1-Acylglycerol => Glycerol. 1-Acylglycerol + H2O <=> Glycerol + Fatty acid (R01351, EC 3.1.1.23). Catalysed by acylglycerol lipase: X636_16750.
* Glycerol => sn-Glycerol 3-phosphate. ATP + Glycerol <=> ADP + sn-Glycerol 3-phosphate (R00847, EC 2.7.1.30). Catalysed by glycerol kinase: X636_01235.
* Acyl phosphate + sn-Glycerol 3-phosphate => 1-Acyl-sn-glycerol 3-phosphate. Acyl phosphate + sn-Glycerol 3-phosphate <=> 1-Acyl-sn-glycerol 3-phosphate + Orthophosphate (R12241, EC 2.3.1.275). Catalysed by acyl phosphate:glycerol-3-phosphate acyltransferase: X636_05305.
* 1,2-Diacyl-sn-glycerol => 1,2-Diacyl-3-alpha-D-glucosyl-sn-glycerol. UDP-glucose + 1,2-Diacyl-sn-glycerol <=> UDP + 1,2-Diacyl-3-alpha-D-glucosyl-sn-glycerol (R10850, EC 2.4.1.337). Catalysed by 1,2-diacylglycerol 3-alpha-glucosyltransferase/glucuronosyltransferase: X636_00680.
* D-Glyceraldehyde <=> D-Glycerate. D-Glyceraldehyde + NAD+ + H2O <=> D-Glycerate + NADH + H+ (R01752, EC 1.2.1.3). Catalysed by aldehyde dehydrogenase (NAD+): X636_02725, X636_16980, X636_22085.
* D-Glycerate => 2-Phospho-D-glycerate. D-Glycerate + ATP <=> 2-Phospho-D-glycerate + ADP (R08572, EC 2.7.1.165). Catalysed by glycerate 2-kinase: X636_01255.
* Acyl-[acyl-carrier protein] => Acyl phosphate. Acyl-[acyl-carrier protein] + Orthophosphate <=> Acyl phosphate + Acyl-carrier protein (R12240, EC 2.3.1.274). Catalysed by phosphate acyltransferase: X636_06040.
